Escherichia coli (SysBioChalmers/MESBcourse): Anaplerotic Reactions
Organism: Escherichia coli
8 reactions and 10 genes.

reaction | equation | compartment | EC | gene rule | PMID
Isocitrate lyase | Isocitrate => Glyoxylate + Succinate | cytoplasm | 4.1.3.1 | ECD_03887 | -
malate synthase | Acetyl-CoA + Glyoxylate + H2O => CoA + H+ + L-Malate | cytoplasm | 2.3.3.9 | ECD_03886 or ECD_02844 | -
malic enzyme (NAD) | L-Malate + NAD+ => CO2 + NADH + Pyruvate | cytoplasm | 1.1.1.38, 1.1.1.39 | ECD_01437 | -
malic enzyme (NADP) | L-Malate + NADP+ => CO2 + NADPH + Pyruvate | cytoplasm | 1.1.1.40 | ECD_02354 | -
inorganic diphosphatase | H2O + Diphosphate => H+ + 2 Phosphate | cytoplasm | 3.6.1.1 | ECD_02594 or ECD_04095 or ECD_02394 | -
inorganic triphosphatase | H2O + Inorganic triphosphate => H+ + Phosphate + Diphosphate | cytoplasm | 3.6.1.25 | ECD_02394 or ECD_02594 | -
phosphoenolpyruvate carboxylase | CO2 + H2O + Phosphoenolpyruvate => H+ + Oxaloacetate + Phosphate | cytoplasm | 4.1.1.31 | ECD_03841 | -
phosphoenolpyruvate carboxykinase | ATP + Oxaloacetate => ADP + CO2 + Phosphoenolpyruvate | cytoplasm | 4.1.1.49 | ECD_03255 | -